KBase model GCF_000092385.1: Reactions with no subsystem (part 3 of 3)
Organism: Streptomyces bingchenggensis BCW-1
226 reactions and 428 genes.

143. NAD kinase (dTTP), EC 2.7.1.23
   NAD + TTP ⇌ NADP + H+ + dTDP  (cytosol)
   Genes: SBI_RS04165 and SBI_RS40440

144. palmitoyl-lipoteichoic acid synthesis (n=24), linked, N-acetylglucosamine substituted, EC 2.7.8.-
   24 UDP-N-acetylglucosamine + Palmitoyllipoteichoic acid (n=24), linked, unsubstituted ⇌ 24 UDP + Palmitoyllipoteichoic acid (n=24), linked, N-acetyl-D-glucosamine  (cytosol)
   Genes: SBI_RS18525

145. methionyl aminopeptidase
   H2O + gly-pro-L → Glycine + L-Proline  (cytosol)
   Genes: (SBI_RS34145 and SBI_RS30530 and SBI_RS37770) or SBI_RS38310 or (SBI_RS34860 and SBI_RS34840 and SBI_RS39140)

146. (S)-2-methylbutanoyl-CoA:oxygen 2,3-oxidoreductase, EC 1.3.99.2
   O2 + 2 2-Methylbutyryl-CoA → 2 H2O + 2 Tiglyl-CoA  (cytosol)
   Genes: (SBI_RS00785 and SBI_RS48340 and SBI_RS08215) or (SBI_RS22115 and SBI_RS30970 and SBI_RS23890 and SBI_RS47440 and SBI_RS42555 and SBI_RS37905 and SBI_RS48390 and SBI_RS42600 and SBI_RS34060 and SBI_RS03650 and SBI_RS11135 and SBI_RS10675 and SBI_RS08330 and SBI_RS04550 and SBI_RS04170 and SBI_RS42575 and SBI_RS16695)

147. FACOAL150(anteiso), EC 6.2.1.3
   ATP + CoA + fa4 → PPi + AMP + fa4coa  (cytosol)
   Genes: SBI_RS31020 and SBI_RS14405 and SBI_RS13310 and SBI_RS44890 and SBI_RS15255 and SBI_RS03385 and SBI_RS04595 and SBI_RS05455 and SBI_RS22020 and SBI_RS33700 and SBI_RS37900 and SBI_RS15225 and SBI_RS47400 and SBI_RS03935 and SBI_RS05295 and SBI_RS35200 and SBI_RS42605 and SBI_RS41220 and SBI_RS37585 and SBI_RS52110 and SBI_RS45235 and SBI_RS01445 and SBI_RS50555 and SBI_RS33740 and SBI_RS05270 and SBI_RS02485 and SBI_RS29745 and SBI_RS02945 and SBI_RS15230 and SBI_RS00615 and SBI_RS33430 and SBI_RS33425 and SBI_RS05390 and SBI_RS07705 and SBI_RS15510 and SBI_RS38510 and SBI_RS31670 and SBI_RS42560 and SBI_RS22295 and SBI_RS29735 and SBI_RS15435 and SBI_RS30870 and SBI_RS45520 and SBI_RS35400 and SBI_RS07680

148. 8-methyl-trans-non-2-enoyl-ACP:NADP+ oxidoreductase (A-specific), EC 1.3.1.0
   NADPH + H+ + 8-methyl-trans-non-2-enoyl-ACP → NADP + 8-methyl-nonanoyl-ACP  (cytosol)
   Genes: SBI_RS31810

149. 8-methyl-nonanoyl-ACP:malonyl-[acyl-carrier-protein] C-acyltransferase (decarboxylating), EC 2.3.1.0
   Malonyl-acyl-carrierprotein- + 8-methyl-nonanoyl-ACP → CO2 + ACP + 10-methyl-3-oxo-undecanoyl-ACP  (cytosol)
   Genes: SBI_RS33145 and SBI_RS36675 and SBI_RS12635 and SBI_RS33190 and SBI_RS33140 and SBI_RS12640 and SBI_RS19305 and SBI_RS07695 and SBI_RS12650 and SBI_RS36665 and SBI_RS09385 and SBI_RS31350 and SBI_RS33405 and SBI_RS33155 and SBI_RS09375 and SBI_RS33135 and SBI_RS12620 and SBI_RS33410 and SBI_RS03940 and SBI_RS12105 and SBI_RS04975 and SBI_RS06580

150. 10-methyl-3-oxo-undecanoyl-ACP:NADP+ oxidoreductase, EC 1.1.1.0
   NADPH + H+ + 10-methyl-3-oxo-undecanoyl-ACP ⇌ NADP + 10-methyl-3-hydroxy-undecanoyl-ACP  (cytosol)
   Genes: SBI_RS43790 and SBI_RS42300 and SBI_RS47640 and SBI_RS48320 and SBI_RS12630 and SBI_RS06315 and SBI_RS45410 and SBI_RS33215 and SBI_RS19120 and SBI_RS03495 and SBI_RS07275 and SBI_RS03595 and SBI_RS46720 and SBI_RS46700 and SBI_RS40110 and SBI_RS43915 and SBI_RS48325 and SBI_RS33400 and SBI_RS50640 and SBI_RS31100 and SBI_RS31115 and SBI_RS49445 and SBI_RS33790 and SBI_RS01460 and SBI_RS34725 and SBI_RS00445 and SBI_RS16355 and SBI_RS00280 and SBI_RS48150 and SBI_RS13750 and SBI_RS49025 and SBI_RS43125 and SBI_RS38275 and SBI_RS40225 and SBI_RS00380 and SBI_RS44990 and SBI_RS10455

151. 6-methyl-trans-hept-2-enoyl-ACP:NADP+ oxidoreductase (A-specific), EC 1.3.1.0
   NADPH + H+ + 6-methyl-trans-hept-2-enoyl-ACP → NADP + 6-methyl-heptanoyl-ACP  (cytosol)
   Genes: SBI_RS31810

152. 6-methyl-heptanoyl-ACP:malonyl-[acyl-carrier-protein] C-acyltransferase (decarboxylating), EC 2.3.1.0
   Malonyl-acyl-carrierprotein- + 6-methyl-heptanoyl-ACP → CO2 + ACP + 8-methyl-3-oxo-nonanoyl-ACP  (cytosol)
   Genes: SBI_RS33145 and SBI_RS36675 and SBI_RS12635 and SBI_RS33190 and SBI_RS33140 and SBI_RS12640 and SBI_RS07695 and SBI_RS19305 and SBI_RS12650 and SBI_RS36665 and SBI_RS09385 and SBI_RS31350 and SBI_RS33405 and SBI_RS33155 and SBI_RS09375 and SBI_RS12620 and SBI_RS33135 and SBI_RS33410 and SBI_RS03940 and SBI_RS12105 and SBI_RS04975 and SBI_RS06580

153. 8-methyl-3-oxo-nonanoyl-ACP:NADP+ oxidoreductase, EC 1.1.1.0
   NADPH + H+ + 8-methyl-3-oxo-nonanoyl-ACP ⇌ NADP + 8-methyl-3-hydroxy-nonanoyl-ACP  (cytosol)
   Genes: SBI_RS42300 and SBI_RS43790 and SBI_RS12630 and SBI_RS48320 and SBI_RS47640 and SBI_RS06315 and SBI_RS45410 and SBI_RS33215 and SBI_RS19120 and SBI_RS03495 and SBI_RS07275 and SBI_RS03595 and SBI_RS46720 and SBI_RS46700 and SBI_RS40110 and SBI_RS43915 and SBI_RS48325 and SBI_RS33400 and SBI_RS50640 and SBI_RS31100 and SBI_RS31115 and SBI_RS49445 and SBI_RS33790 and SBI_RS01460 and SBI_RS34725 and SBI_RS00445 and SBI_RS16355 and SBI_RS00280 and SBI_RS48150 and SBI_RS13750 and SBI_RS49025 and SBI_RS43125 and SBI_RS40225 and SBI_RS38275 and SBI_RS00380 and SBI_RS44990 and SBI_RS10455

154. anteisopentadecanoyl-lipoteichoic acid synthesis (n=24), linked, N-acetylglucosamine substituted, EC 2.7.8.-
   24 UDP-N-acetylglucosamine + Anteisopentadecanoyllipoteichoic acid (n=24), linked, unsubstituted ⇌ 24 UDP + Anteisopentadecanoyllipoteichoic acid (n=24), linked, N-acetyl-D-glucosamine  (cytosol)
   Genes: SBI_RS18525

155. NCAIR synthetase and NCAIR mutase
   ATP + H2CO3 + AIR → ADP + Phosphate + H+ + 5'-Phosphoribosyl-4-carboxy-5-aminoimidazole  (cytosol)
   Genes: SBI_RS22130

156. FMN-dependent monooxygenase (hexanesulfonate)
   O2 + FMNH2 + hexanesulfonate → H2O + FMN + H+ + Sulfite + hexanal  (cytosol)
   Genes: SBI_RS04895 and SBI_RS31095

157. sulphite reductase, EC 1.8.7.1
   3 H2O + H2S + 3 Oxidizedferredoxin ⇌ 6 H+ + Sulfite + 3 Reducedferredoxin  (cytosol)
   Genes: SBI_RS14665

158. 14-methyl-trans-pentadec-2-enoyl-ACP:NAD+ oxidoreductase (A-specific), EC 1.3.1.0
   NADH + H+ + 14-methyl-trans-pentadec-2-enoyl-ACP → NAD + 14-methyl-pentadecanoyl-ACP  (cytosol)
   Genes: SBI_RS40230 and SBI_RS33165

159. 4-amino-5-hydroxymethyl-2-methylpyrimidine synthetase
   H2O + AIR ⇌ 0.5 O2 + Phosphate + H+ + Glycolaldehyde + Toxopyrimidine  (cytosol)
   Genes: SBI_RS26135

160. Acetyl-CoA:carbon-dioxide ligase (ADP-forming), EC 6.4.1.2
   Acetyl-CoA + Carboxybiotin-carboxyl-carrier protein → Malonyl-CoA + Holo-[carboxylase]  (cytosol)
   Genes: SBI_RS40775 and SBI_RS22565 and SBI_RS53125 and SBI_RS17285

161. 10-methyl-trans-undec-2-enoyl-ACP:NAD+ oxidoreductase (A-specific), EC 1.3.1.0
   NADH + H+ + 10-methyl-trans-undec-2-enoyl-ACP → NAD + 10-methyl-undecanoyl-ACP  (cytosol)
   Genes: SBI_RS40230 and SBI_RS33165

162. 6-methyl-trans-hept-2-enoyl-ACP:NAD+ oxidoreductase (A-specific), EC 1.3.1.0
   NADH + H+ + 6-methyl-trans-hept-2-enoyl-ACP → NAD + 6-methyl-heptanoyl-ACP  (cytosol)
   Genes: SBI_RS40230 and SBI_RS33165

163. RNA transcription
   → RNA transcription  (cytosol)
   Genes: SBI_RS30305 and SBI_RS51510 and SBI_RS16115 and SBI_RS26325 and SBI_RS17075 and SBI_RS16640 and SBI_RS48205 and SBI_RS36205 and SBI_RS30310 and SBI_RS51160 and SBI_RS30560 and SBI_RS47980

164. alpha-N-arabinofuranosidase, EC 3.2.1.55
   2 H2O + Arabinan → 3 L-Arabinose  (cytosol)
   Genes: (SBI_RS36480 and SBI_RS06335) or SBI_RS06330

165. Ferrocytochrome-c:oxygen oxidoreductase, EC 1.7.2.1, 1.9.3.1
   O2 + 4 H+ + 4 Cytochrome c2+ ⇌ 2 H2O + 4 Cytochrome c3+  (cytosol)
   Genes: SBI_RS38405 or (SBI_RS38410 and SBI_RS40600 and SBI_RS44645 and SBI_RS29880) or SBI_RS38430

166. aldehyde dehydrogenase (aminoacetaldehyde, NAD)
   H2O + NAD + Aminoacetaldehyde → NADH + Glycine + 2 H+  (cytosol)
   Genes: SBI_RS03000 and SBI_RS37355 and SBI_RS42535 and SBI_RS23545 and SBI_RS22745 and SBI_RS24890 and SBI_RS06820 and SBI_RS02855 and SBI_RS11170 and SBI_RS07550 and SBI_RS22750 and SBI_RS02205 and SBI_RS30905

167. aminopeptidase, EC 3.4.13.18
   H2O + Ala-Leu → L-Alanine + L-Leucine  (cytosol)
   Genes: (SBI_RS34145 and SBI_RS30530 and SBI_RS37770) or SBI_RS38310 or (SBI_RS34860 and SBI_RS34840 and SBI_RS39140)

168. FACOAL170(anteiso), EC 6.2.1.3
   ATP + CoA + fa12 → PPi + AMP + fa12coa  (cytosol)
   Genes: SBI_RS31020 and SBI_RS14405 and SBI_RS13310 and SBI_RS44890 and SBI_RS03385 and SBI_RS15255 and SBI_RS04595 and SBI_RS05455 and SBI_RS33700 and SBI_RS22020 and SBI_RS37900 and SBI_RS15225 and SBI_RS47400 and SBI_RS03935 and SBI_RS05295 and SBI_RS42605 and SBI_RS35200 and SBI_RS41220 and SBI_RS37585 and SBI_RS52110 and SBI_RS45235 and SBI_RS01445 and SBI_RS50555 and SBI_RS33740 and SBI_RS05270 and SBI_RS02485 and SBI_RS29745 and SBI_RS02945 and SBI_RS15230 and SBI_RS00615 and SBI_RS33430 and SBI_RS33425 and SBI_RS05390 and SBI_RS07705 and SBI_RS15510 and SBI_RS38510 and SBI_RS31670 and SBI_RS42560 and SBI_RS22295 and SBI_RS29735 and SBI_RS15435 and SBI_RS30870 and SBI_RS45520 and SBI_RS35400 and SBI_RS07680

169. Protein biosynthesis
   → Protein biosynthesis  (cytosol)
   Genes: SBI_RS16880 and SBI_RS30300 and SBI_RS30285 and SBI_RS29595 and SBI_RS30490 and SBI_RS29445 and SBI_RS40175 and SBI_RS30500 and SBI_RS24455 and SBI_RS17225 and SBI_RS16960 and SBI_RS30315 and SBI_RS30475 and SBI_RS11530 and SBI_RS30605 and SBI_RS47080 and SBI_RS26270 and SBI_RS30565 and SBI_RS16475 and SBI_RS35045 and SBI_RS12355 and SBI_RS30445 and SBI_RS30545 and SBI_RS30435 and SBI_RS38790 and SBI_RS06930 and SBI_RS25955 and SBI_RS06945 and SBI_RS30540 and SBI_RS17080 and SBI_RS29060 and SBI_RS26280 and SBI_RS17515 and SBI_RS12335 and SBI_RS30430 and SBI_RS06935 and SBI_RS26400 and SBI_RS30480 and SBI_RS30510 and SBI_RS30455 and SBI_RS30420 and SBI_RS34980 and SBI_RS11515 and SBI_RS26875 and SBI_RS35050 and SBI_RS30470 and SBI_RS30230 and SBI_RS11665 and SBI_RS18590 and SBI_RS30550 and SBI_RS04035 and SBI_RS06925 and SBI_RS12340 and SBI_RS30515 and SBI_RS30495 and SBI_RS02165 and SBI_RS26265 and SBI_RS30600 and SBI_RS18555 and SBI_RS30425 and SBI_RS30555 and SBI_RS30460 and SBI_RS26900 and SBI_RS07130 and SBI_RS30465 and SBI_RS30320 and SBI_RS11550 and SBI_RS30505 and SBI_RS17115 and SBI_RS30485 and SBI_RS23150 and SBI_RS35150 and SBI_RS17520 and SBI_RS07125 and SBI_RS30450 and SBI_RS30415 and SBI_RS11375 and SBI_RS35190 and SBI_RS30295 and SBI_RS17505 and SBI_RS30440 and SBI_RS49360 and SBI_RS12360

170. Octodecanoyl-ACP:NADP+ oxidoreductase (A-specific), EC 1.3.1.0
   NADPH + H+ + trans-Octodec-2-enoyl-ACP → NADP + Octodecanoyl-ACP  (cytosol)
   Genes: SBI_RS31810

171. 4-methyl-trans-pent-2-enoyl-ACP:NADP+ oxidoreductase (A-specific), EC 1.3.1.0
   NADPH + H+ + 4-methyl-trans-pent-2-enoyl-ACP → NADP + 4-methyl-pentanoyl-ACP  (cytosol)
   Genes: SBI_RS31810

172. 4-methyl-pentanoyl-ACP:malonyl-[acyl-carrier-protein] C-acyltransferase (decarboxylating), EC 2.3.1.0
   Malonyl-acyl-carrierprotein- + 4-methyl-pentanoyl-ACP → CO2 + ACP + 6-methyl-3-oxo-heptanoyl-ACP  (cytosol)
   Genes: SBI_RS33145 and SBI_RS36675 and SBI_RS12635 and SBI_RS33190 and SBI_RS12640 and SBI_RS33140 and SBI_RS07695 and SBI_RS19305 and SBI_RS12650 and SBI_RS36665 and SBI_RS09385 and SBI_RS31350 and SBI_RS33405 and SBI_RS33155 and SBI_RS09375 and SBI_RS12620 and SBI_RS33135 and SBI_RS33410 and SBI_RS03940 and SBI_RS12105 and SBI_RS04975 and SBI_RS06580

173. 6-methyl-3-oxo-heptanoyl-ACP:NADP+ oxidoreductase, EC 1.1.1.0
   NADPH + H+ + 6-methyl-3-oxo-heptanoyl-ACP ⇌ NADP + 6-methyl-3-hydroxy-heptanoyl-ACP  (cytosol)
   Genes: SBI_RS42300 and SBI_RS43790 and SBI_RS12630 and SBI_RS48320 and SBI_RS47640 and SBI_RS06315 and SBI_RS45410 and SBI_RS33215 and SBI_RS19120 and SBI_RS03495 and SBI_RS07275 and SBI_RS03595 and SBI_RS46720 and SBI_RS46700 and SBI_RS40110 and SBI_RS43915 and SBI_RS48325 and SBI_RS33400 and SBI_RS50640 and SBI_RS31100 and SBI_RS31115 and SBI_RS49445 and SBI_RS33790 and SBI_RS01460 and SBI_RS34725 and SBI_RS00445 and SBI_RS16355 and SBI_RS00280 and SBI_RS48150 and SBI_RS13750 and SBI_RS49025 and SBI_RS43125 and SBI_RS40225 and SBI_RS38275 and SBI_RS00380 and SBI_RS44990 and SBI_RS10455

174. 12-methyl-trans-tridec-2-enoyl-ACP:NADP+ oxidoreductase (A-specific), EC 1.3.1.0
   NADPH + H+ + 12-methyl-trans-tridec-2-enoyl-ACP → NADP + 12-methyl-tridecanoyl-ACP  (cytosol)
   Genes: SBI_RS31810

175. 12-methyl-tridecanoyl-ACP:malonyl-[acyl-carrier-protein] C-acyltransferase (decarboxylating), EC 2.3.1.0
   Malonyl-acyl-carrierprotein- + 12-methyl-tridecanoyl-ACP → CO2 + ACP + 14-methyl-3-oxo-pentadecanoyl-ACP  (cytosol)
   Genes: SBI_RS33145 and SBI_RS36675 and SBI_RS12635 and SBI_RS33190 and SBI_RS33140 and SBI_RS12640 and SBI_RS07695 and SBI_RS19305 and SBI_RS12650 and SBI_RS36665 and SBI_RS09385 and SBI_RS31350 and SBI_RS33405 and SBI_RS33155 and SBI_RS09375 and SBI_RS12620 and SBI_RS33135 and SBI_RS33410 and SBI_RS03940 and SBI_RS12105 and SBI_RS04975 and SBI_RS06580

176. 14-methyl-3-oxo-pentadecanoyl-ACP:NADP+ oxidoreductase, EC 1.1.1.0
   NADPH + H+ + 14-methyl-3-oxo-pentadecanoyl-ACP ⇌ NADP + 14-methyl-3-hydroxy-pentadecanoyl-ACP  (cytosol)
   Genes: SBI_RS42300 and SBI_RS43790 and SBI_RS12630 and SBI_RS47640 and SBI_RS48320 and SBI_RS06315 and SBI_RS45410 and SBI_RS33215 and SBI_RS19120 and SBI_RS03495 and SBI_RS07275 and SBI_RS03595 and SBI_RS46720 and SBI_RS46700 and SBI_RS40110 and SBI_RS43915 and SBI_RS48325 and SBI_RS33400 and SBI_RS50640 and SBI_RS31100 and SBI_RS31115 and SBI_RS49445 and SBI_RS33790 and SBI_RS01460 and SBI_RS34725 and SBI_RS00445 and SBI_RS16355 and SBI_RS00280 and SBI_RS48150 and SBI_RS13750 and SBI_RS49025 and SBI_RS43125 and SBI_RS40225 and SBI_RS38275 and SBI_RS00380 and SBI_RS44990 and SBI_RS10455

177. FMNH2-dependent monooxygenase (butanesulfonate), EC 1.14.14.5
   O2 + FMNH2 + butanesulfonate → H2O + FMN + H+ + Sulfite + Butanal  (cytosol)
   Genes: SBI_RS04895 and SBI_RS31095

178. acyl-CoA dehydrogenase (decanoyl-CoA)
   NADH + H+ + (2E)-Decenoyl-CoA → NAD + Decanoyl-CoA  (cytosol)
   Genes: SBI_RS08215 and SBI_RS48340 and SBI_RS00785

179. 2-Acetolactate methylmutase, EC 5.4.99.3
   ALCTT ⇌ 2-Oxo-3-hydroxyisovalerate  (cytosol)
   Genes: SBI_RS17420

180. 3-Oxooctodecanoyl-ACP:malonyl-[acyl-carrier-protein] C-acyltransferase (decarboxylating), EC 2.3.1.0
   hexadecanoyl-acp + Malonyl-acyl-carrierprotein- → CO2 + ACP + 3-Oxooctodecanoyl-ACP  (cytosol)
   Genes: SBI_RS33145 and SBI_RS36675 and SBI_RS12635 and SBI_RS33190 and SBI_RS12640 and SBI_RS33140 and SBI_RS19305 and SBI_RS07695 and SBI_RS12650 and SBI_RS36665 and SBI_RS09385 and SBI_RS31350 and SBI_RS33405 and SBI_RS33155 and SBI_RS09375 and SBI_RS33135 and SBI_RS12620 and SBI_RS33410 and SBI_RS03940 and SBI_RS12105 and SBI_RS04975 and SBI_RS06580

181. 3-Hydroxyoctodecanoyl-ACP:NADP+ oxidoreductase, EC 1.1.1.0
   NADPH + H+ + 3-Oxooctodecanoyl-ACP ⇌ NADP + 3-Hydroxyoctodecanoyl-ACP  (cytosol)
   Genes: SBI_RS42300 and SBI_RS43790 and SBI_RS12630 and SBI_RS47640 and SBI_RS48320 and SBI_RS06315 and SBI_RS45410 and SBI_RS33215 and SBI_RS19120 and SBI_RS03495 and SBI_RS07275 and SBI_RS03595 and SBI_RS46720 and SBI_RS46700 and SBI_RS40110 and SBI_RS43915 and SBI_RS48325 and SBI_RS33400 and SBI_RS50640 and SBI_RS31100 and SBI_RS31115 and SBI_RS49445 and SBI_RS33790 and SBI_RS01460 and SBI_RS34725 and SBI_RS00445 and SBI_RS16355 and SBI_RS00280 and SBI_RS48150 and SBI_RS13750 and SBI_RS49025 and SBI_RS43125 and SBI_RS40225 and SBI_RS38275 and SBI_RS00380 and SBI_RS44990 and SBI_RS10455

182. isopentadecanoyl-lipoteichoic acid synthesis (n=24), linked, N-acetylglucosamine substituted, EC 2.7.8.-
   24 UDP-N-acetylglucosamine + Isopentadecanoyllipoteichoic acid (n=24), linked, unsubstituted ⇌ 24 UDP + Isopentadecanoyllipoteichoic acid (n=24), linked, N-acetyl-D-glucosamine  (cytosol)
   Genes: SBI_RS18525

183. rxn04132
   H2O + 5-Hydroxyisourate → CO2 + H+ + (R)-Allantoin  (cytosol)

184. D-mannose-6-phosphate aldose-ketose-isomerase, EC 5.3.1.8
   D-mannose-6-phosphate ⇌ D-fructose-6-phosphate  (cytosol)
   Genes: SBI_RS21840 and SBI_RS28695

185. ATP:D-fructose 6-phosphotransferase, EC 2.7.1.1, 2.7.1.4
   ATP + D-Fructose ⇌ ADP + H+ + D-fructose-6-phosphate  (cytosol)
   Genes: SBI_RS39455

186. D-glucose-6-phosphate aldose-ketose-isomerase, EC 5.3.1.9
   D-glucose-6-phosphate ⇌ D-fructose-6-phosphate  (cytosol)
   Genes: SBI_RS39520 and SBI_RS01640 and SBI_RS04205

187. ATP:5-dehydro-2-deoxy-D-gluconate 6-phosphotransferase
   ATP + DKH ⇌ ADP + H+ + DKHP  (cytosol)
   Genes: SBI_RS34535 and SBI_RS03800 and SBI_RS34525

188. isoheptadecanoyl-lipoteichoic acid synthesis (n=24), linked, N-acetylglucosamine substituted, EC 2.7.8.-
   24 UDP-N-acetylglucosamine + Isoheptadecanoyllipoteichoic acid (n=24), linked, unsubstituted ⇌ 24 UDP + Isoheptadecanoyllipoteichoic acid (n=24), linked, N-acetyl-D-glucosamine  (cytosol)
   Genes: SBI_RS18525

189. FACOAL140(ISO), EC 6.2.1.3
   ATP + CoA + fa1 → PPi + AMP + fa1coa  (cytosol)
   Genes: SBI_RS31020 and SBI_RS14405 and SBI_RS13310 and SBI_RS44890 and SBI_RS15255 and SBI_RS03385 and SBI_RS04595 and SBI_RS05455 and SBI_RS22020 and SBI_RS33700 and SBI_RS37900 and SBI_RS15225 and SBI_RS47400 and SBI_RS03935 and SBI_RS05295 and SBI_RS35200 and SBI_RS42605 and SBI_RS41220 and SBI_RS37585 and SBI_RS52110 and SBI_RS45235 and SBI_RS01445 and SBI_RS50555 and SBI_RS33740 and SBI_RS05270 and SBI_RS02485 and SBI_RS29745 and SBI_RS02945 and SBI_RS15230 and SBI_RS00615 and SBI_RS33430 and SBI_RS33425 and SBI_RS05390 and SBI_RS07705 and SBI_RS15510 and SBI_RS38510 and SBI_RS31670 and SBI_RS42560 and SBI_RS22295 and SBI_RS29735 and SBI_RS15435 and SBI_RS30870 and SBI_RS45520 and SBI_RS35400 and SBI_RS07680

190. beta-glucosidase (methyl-alpha-D-glucoside), EC 3.2.1.21
   H2O + alpha-Methyl-D-glucoside ⇌ D-Glucose + Methanol  (cytosol)
   Genes: SBI_RS48675 and SBI_RS35940 and SBI_RS02790 and SBI_RS48055 and SBI_RS46080 and SBI_RS36645 and SBI_RS01275 and SBI_RS09065 and SBI_RS08625 and SBI_RS33885

191. D-glucose aldose-ketose-isomerase, EC 5.3.1.5
   D-Glucose ⇌ D-Fructose  (cytosol)
   Genes: SBI_RS08185

192. beta-glucosidase, EC 3.2.1.21
   H2O + beta-Methylglucoside ⇌ D-Glucose + Methanol  (cytosol)
   Genes: SBI_RS35940 and SBI_RS48675 and SBI_RS02790 and SBI_RS48055 and SBI_RS46080 and SBI_RS36645 and SBI_RS01275 and SBI_RS09065 and SBI_RS08625 and SBI_RS33885

193. 4-methyl-trans-pent-2-enoyl-ACP:NAD+ oxidoreductase (A-specific), EC 1.3.1.0
   NADH + H+ + 4-methyl-trans-pent-2-enoyl-ACP → NAD + 4-methyl-pentanoyl-ACP  (cytosol)
   Genes: SBI_RS40230 and SBI_RS33165

194. 12-methyl-trans-tridec-2-enoyl-ACP:NAD+ oxidoreductase (A-specific), EC 1.3.1.0
   NADH + H+ + 12-methyl-trans-tridec-2-enoyl-ACP → NAD + 12-methyl-tridecanoyl-ACP  (cytosol)
   Genes: SBI_RS40230 and SBI_RS33165

195. Glycerone phosphate phosphohydrolase (alkaline optimum), EC 3.1.3.1, 3.1.3.2
   H2O + Glycerone-phosphate → Phosphate + Glycerone  (cytosol)
   Genes: SBI_RS34125 and SBI_RS00580

196. 4a-hydroxytetrahydrobiopterin hydro-lyase, EC 4.2.1.96
   4a-Hydroxytetrahydrobiopterin ⇌ H2O + Dihydrobiopterin  (cytosol)
   Genes: SBI_RS13340

197. FACOAL170(ISO), EC 6.2.1.3
   ATP + CoA + fa11 → PPi + AMP + fa11coa  (cytosol)
   Genes: SBI_RS31020 and SBI_RS14405 and SBI_RS13310 and SBI_RS44890 and SBI_RS15255 and SBI_RS03385 and SBI_RS04595 and SBI_RS05455 and SBI_RS22020 and SBI_RS33700 and SBI_RS37900 and SBI_RS15225 and SBI_RS47400 and SBI_RS03935 and SBI_RS05295 and SBI_RS35200 and SBI_RS42605 and SBI_RS41220 and SBI_RS37585 and SBI_RS45235 and SBI_RS52110 and SBI_RS01445 and SBI_RS50555 and SBI_RS33740 and SBI_RS05270 and SBI_RS02485 and SBI_RS29745 and SBI_RS02945 and SBI_RS15230 and SBI_RS00615 and SBI_RS33430 and SBI_RS33425 and SBI_RS05390 and SBI_RS07705 and SBI_RS15510 and SBI_RS38510 and SBI_RS31670 and SBI_RS42560 and SBI_RS22295 and SBI_RS29735 and SBI_RS15435 and SBI_RS30870 and SBI_RS45520 and SBI_RS35400 and SBI_RS07680

198. stearoyl-lipoteichoic acid synthesis (n=24), linked, N-acetylglucosamine substituted, EC 2.7.8.-
   24 UDP-N-acetylglucosamine + Stearoyllipoteichoic acid (n=24), linked, unsubstituted ⇌ 24 UDP + Stearoyllipoteichoic acid (n=24), linked, N-acetyl-D-glucosamine  (cytosol)
   Genes: SBI_RS18525

199. FACOAL150(ISO), EC 6.2.1.3
   ATP + CoA + fa3 → PPi + AMP + fa3coa  (cytosol)
   Genes: SBI_RS31020 and SBI_RS14405 and SBI_RS03385 and SBI_RS44890 and SBI_RS13310 and SBI_RS15255 and SBI_RS04595 and SBI_RS05455 and SBI_RS33700 and SBI_RS22020 and SBI_RS37900 and SBI_RS15225 and SBI_RS47400 and SBI_RS03935 and SBI_RS05295 and SBI_RS42605 and SBI_RS35200 and SBI_RS41220 and SBI_RS37585 and SBI_RS45235 and SBI_RS52110 and SBI_RS01445 and SBI_RS50555 and SBI_RS33740 and SBI_RS05270 and SBI_RS02485 and SBI_RS29745 and SBI_RS02945 and SBI_RS15230 and SBI_RS00615 and SBI_RS33430 and SBI_RS33425 and SBI_RS05390 and SBI_RS07705 and SBI_RS15510 and SBI_RS38510 and SBI_RS31670 and SBI_RS42560 and SBI_RS22295 and SBI_RS29735 and SBI_RS15435 and SBI_RS30870 and SBI_RS45520 and SBI_RS35400 and SBI_RS07680

200. Dihydrolipoamide:NAD+ oxidoreductase, EC 1.8.1.4
   NAD + Dihydrolipoamide ⇌ NADH + H+ + Lipoamide  (cytosol)
   Genes: SBI_RS38305 or (SBI_RS14875 and SBI_RS22630 and SBI_RS44465) or SBI_RS01630

201. isohexadecanoyl-lipoteichoic acid synthesis (n=24), linked, N-acetylglucosamine substituted, EC 2.7.8.-
   24 UDP-N-acetylglucosamine + Isohexadecanoyllipoteichoic acid (n=24), linked, unsubstituted ⇌ 24 UDP + Isohexadecanoyllipoteichoic acid (n=24), linked, N-acetyl-D-glucosamine  (cytosol)
   Genes: SBI_RS18525

202. 6-phospho-beta-D-glucosyl-(1->4)-D-glucose 6-phosphoglucohydrolase, EC 3.2.1.86
   H2O + cellobiose 6-phoshate → D-Glucose + D-glucose-6-phosphate  (cytosol)
   Genes: SBI_RS34770 and SBI_RS34490 and SBI_RS10335

203. 8-methyl-trans-non-2-enoyl-ACP:NAD+ oxidoreductase (A-specific), EC 1.3.1.0
   NADH + H+ + 8-methyl-trans-non-2-enoyl-ACP → NAD + 8-methyl-nonanoyl-ACP  (cytosol)
   Genes: SBI_RS40230 and SBI_RS33165

204. acyl-CoA dehydrogenase (dodecanoyl-CoA)
   NADH + H+ + (2E)-Dodecenoyl-CoA → NAD + Lauroyl-CoA  (cytosol)
   Genes: SBI_RS08215 and SBI_RS48340 and SBI_RS00785

205. rxn04133
   H2O + 5-Hydroxyisourate → CO2 + H+ + Allantoin  (cytosol)

206. Allantoin amidohydrolase, EC 3.5.2.5
   H2O + Allantoin ⇌ Allantoate  (cytosol)
   Genes: SBI_RS09505 and SBI_RS14295

207. Nomega,Nomega'-dimethyl-L-arginine dimethylamidohydrolase, EC 3.5.3.18
   H2O + NG,NG-Dimethyl-L-arginine → Citrulline + (CH3)2NH  (cytosol)
   Genes: SBI_RS41040 and SBI_RS37730

208. Acetamide amidohydrolase, EC 3.5.1.4
   H2O + Acetamide → NH3 + Acetate  (cytosol)
   Genes: SBI_RS14045 and SBI_RS38185 and SBI_RS41460 and SBI_RS20305 and SBI_RS45395

209. myristoyl-lipoteichoic acid synthesis (n=24), linked, N-acetylglucosamine substituted, EC 2.7.8.-
   24 UDP-N-acetylglucosamine + Myristoyllipoteichoic acid (n=24), linked, unsubstituted ⇌ 24 UDP + Myristoyllipoteichoic acid (n=24), linked, N-acetyl-D-glucosamine  (cytosol)
   Genes: SBI_RS18525

210. Cystathionine L-homocysteine-lyase (deaminating), EC 4.4.1.8
   H2O + Cystathionine → NH3 + Pyruvate + Homocysteine  (cytosol)
   Genes: SBI_RS33875 and SBI_RS02100

211. 2-Acetolactate pyruvate-lyase (carboxylating), EC 2.2.1.6
   TPP + ALCTT ⇌ Pyruvate + 2-Hydroxyethyl-ThPP  (cytosol)
   Genes: SBI_RS17430 and SBI_RS17425

212. (S)-2-Aceto-2-hydroxybutanoate pyruvate-lyase (carboxylating), EC 2.2.1.6
   2-Oxobutyrate + 2-Hydroxyethyl-ThPP ⇌ TPP + 2-Aceto-2-hydroxybutanoate  (cytosol)
   Genes: SBI_RS17430 and SBI_RS17425

213. trans-Octodec-2-enoyl-ACP:NAD+ oxidoreductase (A-specific), EC 1.3.1.0
   NADH + H+ + trans-Octodec-2-enoyl-ACP → NAD + Octodecanoyl-ACP  (cytosol)
   Genes: SBI_RS40230 and SBI_RS33165

214. 2-Methylpropanoyl-CoA:oxygen 2,3-oxidoreductase, EC 1.3.99.2
   O2 + 2 Isobutyryl-CoA → 2 H2O + 2 Methacrylyl-CoA  (cytosol)
   Genes: SBI_RS22115 and SBI_RS30970 and SBI_RS23890 and SBI_RS47440 and SBI_RS42555 and SBI_RS37905 and SBI_RS42600 and SBI_RS48390 and SBI_RS34060 and SBI_RS03650 and SBI_RS11135 and SBI_RS10675 and SBI_RS08330 and SBI_RS04550 and SBI_RS04170 and SBI_RS42575 and SBI_RS16695

215. isotetradecanoyl-lipoteichoic acid synthesis (n=24), linked, N-acetylglucosamine substituted, EC 2.7.8.-
   24 UDP-N-acetylglucosamine + Isotetradecanoyllipoteichoic acid (n=24), linked, unsubstituted ⇌ 24 UDP + Isotetradecanoyllipoteichoic acid (n=24), linked, N-acetyl-D-glucosamine  (cytosol)
   Genes: SBI_RS18525

216. palmitoyl-1-acylglycerol-3-phosphate O-acyltransferase, EC 2.3.1.51
   Palmitoyl-CoA + 1-hexadecanoyl-sn-glycerol 3-phosphate → CoA + 1,2-dihexadecanoyl-sn-glycerol 3-phosphate  (cytosol)
   Genes: SBI_RS17150 and SBI_RS11960 and SBI_RS40560 and SBI_RS38555 and SBI_RS44660 and SBI_RS09805

217. stearoyl-cardiolipin synthase
   2 Phosphatidylglycerol dioctadecanoyl → Glycerol + Stearoylcardiolipin (B. subtilis)  (cytosol)

218. menaquinone biosynthesis protein-related, EC 2.5.1.64, 4.1.1.71, 4.1.3.-
   2-Oxoglutarate + H+ + Isochorismate → CO2 + Pyruvate + SHCHC  (cytosol)

219. alpha-D-Glucose-1-phosphate:alpha-D-glucose-1-phosphate 4-alpha-D-glucosyltransferase (dephosphorylating), EC 2.4.1.139
   2 Phosphate + Maltose → H2O + 2 Glucose-1-phosphate  (cytosol)

220. 2-octaprenyl-6-methoxyphenol hydroxylase
   O2 + 2-Octaprenyl-6-methoxyphenol → H2O + 2-Octaprenyl-6-methoxy-1,4-benzoquinone  (cytosol)

221. Adenosine 3',5'-bisphosphate 3'-phosphohydrolase, EC 3.1.3.7
   H2O + Adenosine 3-5-bisphosphate → Phosphate + AMP  (cytosol)

222. S-Adenosyl-L-methionine hydrolase, EC 3.3.1.2
   H+ + 5-Methylthioadenosine + L-Homoserine → H2O + S-Adenosyl-L-methionine  (cytosol)

223. Methyltransferase, EC 2.1.1.-
   S-Adenosyl-L-methionine + Tetrahydropteroyltri-L-glutamate → S-Adenosyl-homocysteine + H+ + 5-Methyltetrahydropteroyltri-L-glutamate  (cytosol)
   Genes: SBI_RS06045

224. 2-octaprenylphenol hydroxylase
   O2 + 2 2-Octaprenylphenol → 2 2-Octaprenyl-6-hydroxyphenol  (cytosol)

225. peptide-methionine:thioredoxin-disulfide S-oxidoreductase, EC 1.8.4.12
   H2O + trdox + Peptide-L-methionine ⇌ trdrd + Peptide-L-methionine (R)-S-oxide  (cytosol)
   Genes: SBI_RS14930

226. hydrogen peroxide reductase (thioredoxin), EC 1.11.1.-
   H2O2 + trdrd → 2 H2O + trdox  (cytosol)
   Genes: SBI_RS26235 and SBI_RS06730 and SBI_RS26360 and SBI_RS36360